104628.50 (emmamglass/ProbioticsAndWomensHealth): Nitrogen metabolism
Organism: Helicobacter suis
5 reactions and 8 genes.
The model file names no subsystems; reactions are grouped by the subsystem or pathway that their identifiers have in BiGG, VMH, KEGG or MetaCyc, so a group may be only a fragment of its pathway.
The model names genes by KEGG entries, such as hbi:HBZC1_00100. These are probably homologs, not this organism's own genes.

- Carbamate + ATP <=> ADP + Carbamoylphosphate in the cytosol. ATP:carbamate phosphotransferase (EC 2.7.2.2), encoded by hbi:HBZC1_00100 or hhm:BN341_6920 or haxi:HAALTHF_04080n or hbi:HBZC1_01970.
- Ethylnitronate + FMNH2 + O2 + H+ <=> H2O + FMN + Acetaldehyde + Nitrite in the cytosol. ethylnitronate:oxygen 2-oxidoreductase (nitrite-forming) (EC 1.13.12.16), encoded by hfe:HFELIS_03600.
- 3 NADH + 4 H+ + Nitrite => NH4OH + H2O + 3 NAD in the cytosol. ammonium-hydroxide:NADP+ oxidoreductase (EC 1.7.1.4), encoded by aprs:BI364_15200 or brx:BH708_04905.
- 2 H2O + NH3 + 6 Cytochrome c3+ <=> 7 H+ + Nitrite + 6 Cytochrome c2+ in the cytosol. ammonia:ferricytochrome-c oxidoreductase (EC 1.7.2.2), encoded by hbi:HBZC1_10540.
- N2 + 16 H2O + 16 ATP + 8 Reducedferredoxin <=> 16 ADP + 16 Phosphate + 2 NH3 + 6 H+ + 8 Oxidizedferredoxin + H2 in the cytosol. reduced ferredoxin:dinitrogen oxidoreductase (ATP-hydrolysing) (EC 1.18.6.1), no gene assigned.

Genes: aprs:BI364_15200, brx:BH708_04905, hbi:HBZC1_00100, hhm:BN341_6920, haxi:HAALTHF_04080n, hbi:HBZC1_01970, hfe:HFELIS_03600, hbi:HBZC1_10540